Cardiolipin Biosynthesis CL(i-13:0/i-15:0/i-18:0/25:0) (PW537868)

Organism: Mus musculus
Category: Metabolic
Propagated by homology from PW449455

Description
Cardiolipin (CL) is an important component of the inner mitochondrial membrane where it constitutes about 20% of the total lipid composition. It is essential for the optimal function of numerous enzymes that are involved in mitochondrial energy metabolism (Wikipedia). Cardiolipin biosynthesis occurs mainly in the mitochondria, but there also exists an alternative synthesis route for CDP-diacylglycerol that takes place in the endoplasmic reticulum. This second route may supplement this pathway. All membrane-localized enzymes are coloured dark green in the image. First, dihydroxyacetone phosphate (or glycerone phosphate) from glycolysis is used by the cytosolic enzyme glycerol-3-phosphate dehydrogenase [NAD(+)] to synthesize sn-glycerol 3-phosphate. Second, the mitochondrial outer membrane enzyme glycerol-3-phosphate acyltransferase esterifies an acyl-group to the sn-1 position of sn-glycerol 3-phosphate to form 1-acyl-sn-glycerol 3-phosphate (lysophosphatidic acid or LPA). Third, the enzyme 1-acyl-sn-glycerol-3-phosphate acyltransferase converts LPA into phosphatidic acid (PA or 1,2-diacyl-sn-glycerol 3-phosphate) by esterifying an acyl-group to the sn-2 position of the glycerol backbone. PA is then transferred to the inner mitochondrial membrane to continue cardiolipin synthesis. Fourth, magnesium-dependent phosphatidate cytidylyltransferase catalyzes the conversion of PA into CDP-diacylglycerol. Fifth, CDP-diacylglycerol--glycerol-3-phosphate 3-phosphatidyltransferase synthesizes phosphatidylglycerophosphate (PGP). Sixth, phosphatidylglycerophosphatase and protein-tyrosine phosphatase dephosphorylates PGP to form phosphatidylglycerol (PG). Last, cardiolipin synthase catalyzes the synthesis of cardiolipin by transferring a phosphatidyl group from a second CDP-diacylglycerol to PG. It requires a divalent metal cation cofactor.

Proteins
Glycerol-3-phosphate dehydrogenase [NAD(+)], cytoplasmic (Gpd1, P13707); Glycerol-3-phosphate dehydrogenase [NAD(+)], cytoplasmic (Gpd1, Q5DTS5); 1-Acyl-sn-glycerol-3-phosphate acyltransferase epsilon (Agpat5, Q9D1E8); 1-acyl-sn-glycerol-3-phosphate acyltransferase epsilon (Agpat5, Q8CGN6); Phosphatidate cytidylyltransferase 2 (Cds2, Q99L43); Phosphatidate cytidylyltransferase 2 (Cds2, Q6NSU1); CDP-diacylglycerol--glycerol-3-phosphate 3-phosphatidyltransferase, mitochondrial (Pgs1, Q8BHF7); CDP-diacylglycerol--glycerol-3-phosphate 3-phosphatidyltransferase, mitochondrial (Pgs1, Q8R4R7); Phosphatidylglycerophosphatase and protein-tyrosine phosphatase 1 (Ptpmt1, Q66GT5); Phosphatidylglycerophosphatase and protein-tyrosine phosphatase 1 (Ptpmt1, Q9D622); Glycerol-3-phosphate acyltransferase; Cardiolipin synthase

Genes in the diagram
Gpam, Crls1

Metabolites
CDP-DG(i-13:0/i-15:0); Coenzyme A; Cytidine monophosphate; Cytidine triphosphate; Dihydroxyacetone phosphate; Glycerol 3-phosphate; Hydrogen Ion; Isopentadecanoyl-CoA; Isotridecanoyl-CoA; LysoPA(i-13:0/0:0); NAD; NADH; PA(i-13:0/i-15:0); PG(16:0/16:0); PGP(i-13:0/i-15:0); Phosphate; Pyrophosphate; Water

Reactions among these elements
1. Dihydroxyacetone phosphate + NADH => Glycerol 3-phosphate + NAD; catalysed by Glycerol-3-phosphate dehydrogenase [NAD(+)], cytoplasmic (Gpd1)
2. Isotridecanoyl-CoA + Glycerol 3-phosphate => Coenzyme A + LysoPA(i-13:0/0:0); catalysed by Glycerol-3-phosphate acyltransferase
3. LysoPA(i-13:0/0:0) + Isopentadecanoyl-CoA => PA(i-13:0/i-15:0) + Coenzyme A; catalysed by 1-Acyl-sn-glycerol-3-phosphate acyltransferase epsilon
4. Cytidine triphosphate + PA(i-13:0/i-15:0) => Pyrophosphate + CDP-DG(i-13:0/i-15:0); catalysed by Phosphatidate cytidylyltransferase 2
5. CDP-DG(i-13:0/i-15:0) + Glycerol 3-phosphate => PGP(i-13:0/i-15:0) + Cytidine monophosphate; catalysed by CDP-diacylglycerol--glycerol-3-phosphate 3-phosphatidyltransferase, mitochondrial